3-hydroxypropanoate cycle in Nostoc punctiforme
Subsystem of Nostoc-punctiforme (paromita98/RECONSTRUCTION-OF-GENOME-SCALE-METABOLIC-MODEL), a genome-scale metabolic model of Nostoc punctiforme. It holds 7 reactions and 9 genes.

- H+ + H2CO3 ⇌ H2O + CO2 in the cytosol. carbonate hydro-lyase (carbon-dioxide-forming) (EC 4.2.1.1), encoded by NC_010628_1_4848748_4847252 and NC_010628_1_6156274_6157455 and NC_010628_1_6850751_6850233 and NC_010628_1_6851448_6850861 and NC_010628_1_6939823_6939242.
- NADP + CoA + 3-Oxopropanoate ⇌ H+ + NADPH + Malonyl-CoA in the cytosol. 3-oxopropanoate:NADP+ oxidoreductase (CoA-malonylating) (EC 1.2.1.18), no gene assigned.
- 3-Hydroxypropanoyl-CoA ⇌ H2O + Acrylyl-CoA in the cytosol. 3-Hydroxypropionyl-CoA hydro-lyase (EC 4.2.1.116), no gene assigned.
- Acetyl-CoA + carboxybiotin → Malonyl-CoA + BIOT in the cytosol. Acetyl-CoA carbon-dioxide ligase (EC 2.1.3.15), encoded by NC_010628_1_2096115_2095165 and NC_010628_1_3467997_3467152.
- H+ + NADPH + 3-Oxopropanoate → NADP + Hydracrylic acid in the cytosol. 3-hydroxypropionate:NADP+ oxidoreductase (EC 1.1.1.298), encoded by NC_010628_1_2984898_2984164.
- ATP + H2CO3 + Holo-[carboxylase] → Phosphate + H+ + ADP + Carboxybiotin-carboxyl-carrier protein in the cytosol. biotin-carboxyl-carrier-protein:carbon-dioxide ligase (ADP-forming) (EC 6.3.4.14), encoded by NC_010628_1_7348239_7346905.
- Acetyl-CoA + Carboxybiotin-carboxyl-carrier protein → Malonyl-CoA + Holo-[carboxylase] in the cytosol. Acetyl-CoA:carbon-dioxide ligase (ADP-forming) (EC 2.1.3.15), encoded by NC_010628_1_2096115_2095165 and NC_010628_1_3467997_3467152.